One subsystem of AA3 (Toepfer-Lab/C7-maize-syncom), a genome-scale metabolic model of an organism or community that the file does not name: 4 reactions and 4 genes.
The model file names no subsystems; reactions are grouped by the subsystem or pathway that their identifiers have in BiGG, VMH, KEGG or MetaCyc, so a group may be only a fragment of its pathway.

- H2O + Diphosphate → H+ + 2 Phosphate in the cytosol. Inorganic diphosphatase (EC 3.6.1.1), encoded by WP_079237887.1 or WP_079238229.1.
- H2O + Inorganic triphosphate → H+ + Phosphate + Diphosphate in the cytosol. Inorganic triphosphatase (EC 3.6.1.25), encoded by WP_079237887.1.
- CO2 + H2O + Phosphoenolpyruvate → H+ + Oxaloacetate + Phosphate in the cytosol. Phosphoenolpyruvate carboxylase (EC 4.1.1.31), encoded by WP_079235847.1.
- ATP + Oxaloacetate → ADP + CO2 + Phosphoenolpyruvate in the cytosol. Phosphoenolpyruvate carboxykinase (EC 4.1.1.49), encoded by WP_079237071.1.

Subsystem: Anaplerotic Reactions